One subsystem of GCA_000165735.1 (dienerlab/2026_strain_course), a genome-scale metabolic model of an organism or community that the file does not name: 12 reactions and 2 genes.

1. methionine aminotransferase, EC 2.6.1.1, 2.6.1.57, 2.6.1.5, 2.6.1.27
   L-Tyrosine + 4-methylthio 2-oxobutyrate <=> L-Methionine + p-hydroxyphenylpyruvate  (cytosol)
   Genes: GL538184_1_100 or GL538194_1_13

2. 2-keto-4-methylthiobutyrate transamination, EC 2.6.1.1, 2.6.1.57, 2.6.1.27
   L-Glutamate + 4-methylthio 2-oxobutyrate <=> L-Methionine + 2-Oxoglutarate  (cytosol)
   Genes: GL538184_1_100 or GL538194_1_13
   KEGG R07396; MetaNetX MNXR95923

3. L-Aspartate:2-oxoglutarate aminotransferase, EC 2.6.1.1, 2.6.1.57, 2.6.1.27
   2-Oxoglutarate + L-Aspartate <=> Oxaloacetate + L-Glutamate  (cytosol)
   Genes: GL538184_1_100 or GL538194_1_13
   KEGG R00355; MetaNetX MNXR96079

4. L-Tryptophan:2-oxoglutarate aminotransferase, EC 2.6.1.1, 2.6.1.57, 2.6.1.27
   2-Oxoglutarate + L-Tryptophan <=> L-Glutamate + Indolepyruvate  (cytosol)
   Genes: GL538184_1_100 or GL538194_1_13
   KEGG R00684; MetaNetX MNXR104947

5. L-Phenylalanine:2-oxoglutarate aminotransferase, EC 2.6.1.1, 2.6.1.57, 2.6.1.27
   2-Oxoglutarate + L-Phenylalanine <=> L-Glutamate + Phenylpyruvate  (cytosol)
   Genes: GL538184_1_100 or GL538194_1_13
   MetaNetX MNXR102631

6. L-Tyrosine:2-oxoglutarate aminotransferase, EC 2.6.1.1, 2.6.1.57, 2.6.1.27
   2-Oxoglutarate + L-Tyrosine <=> L-Glutamate + p-hydroxyphenylpyruvate  (cytosol)
   Genes: GL538184_1_100 or GL538194_1_13
   KEGG R00734; MetaNetX MNXR105000

7. L-Cysteine:2-oxoglutarate aminotransferase, EC 2.6.1.1, 2.6.1.57, 2.6.1.27
   2-Oxoglutarate + L-Cysteine <=> L-Glutamate + Mercaptopyruvate  (cytosol)
   Genes: GL538184_1_100 or GL538194_1_13
   KEGG R00895, R00896; MetaNetX MNXR96990

8. L-Cysteate:2-oxoglutarate aminotransferase, EC 2.6.1.1, 2.6.1.57, 2.6.1.27
   2-Oxoglutarate + L-Cysteate <=> L-Glutamate + 3-Sulfopyruvate  (cytosol)
   Genes: GL538184_1_100 or GL538194_1_13
   KEGG R02433; MetaNetX MNXR95161

9. 3-Sulfino-L-alanine:2-oxoglutarate aminotransferase, EC 2.6.1.1, 2.6.1.57, 2.6.1.27
   2-Oxoglutarate + 3-Sulfinoalanine <=> L-Glutamate + 3-Sulfinopyruvate  (cytosol)
   Genes: GL538184_1_100 or GL538194_1_13
   KEGG R02619; MetaNetX MNXR107620

10. 5-Hydroxy-L-tryptophan:2-oxoglutarate aminotransferase, EC 2.6.1.1, 2.6.1.57, 2.6.1.27
   2-Oxoglutarate + 5-Hydroxy-L-tryptophan <=> L-Glutamate + 5-Hydroxyindolepyruvate  (cytosol)
   Genes: GL538184_1_100 or GL538194_1_13
   MetaNetX MNXR107675

11. L-erythro-4-Hydroxyglutamate:2-oxoglutarate aminotransferase, EC 2.6.1.1, 2.6.1.57, 2.6.1.27
   2-Oxoglutarate + (2S,4R)-2-amino-4-hydroxypentanedioate <=> L-Glutamate + (2R)-2-hydroxy-4-oxopentanedioate  (cytosol)
   Genes: GL538184_1_100 or GL538194_1_13

12. L-arogenate:2-oxoglutarate aminotransferase, EC 2.6.1.1, 2.6.1.57, 2.6.1.27
   Oxaloacetate + Pretyrosine <=> L-Aspartate + Prephenate  (cytosol)
   Genes: GL538184_1_100 or GL538194_1_13
   KEGG R01731; MetaNetX MNXR107146

Genes: GL538184_1_100, GL538194_1_13

Subsystem: L-tyrosine degradation IV (to 4-methylphenol)